267747.3 (emmamglass/PATHGENN): Limonene and pinene degradation
Organism: Cutibacterium acnes KPA171202
8 reactions and 4 genes.
The model file names no subsystems; reactions are grouped by the subsystem or pathway that their identifiers have in BiGG, VMH, KEGG or MetaCyc, so a group may be only a fragment of its pathway.
The model names genes by KEGG entries, such as sphm:G432_04655. These are probably homologs, not this organism's own genes.

reaction | equation | compartment | EC | gene rule | PMID
limonene,NADPH:oxygen oxidoreductase | NADPH + O2 + (+)-Limonene + H+ → NADP + Limonene oxide + H2O | cytosol | 1.14.13.107 | sphm:G432_04655 | -
(S)-limonene,NADH:oxygen oxidoreductase | NADH + Limonene + O2 + H+ → (4S)-Limonene-1,2-epoxide + NAD + H2O | cytosol | 1.14.13.107 | sphm:G432_04655 | -
Limonene 1,2-Monooxygenase | NADH + O2 + H+ + (+)-Limonene → H2O + NAD + Limonene oxide | cytosol | 1.14.13.107 | sphm:G432_04655 | -
(S)-limonene,NADPH:oxygen oxidoreductase | NADPH + O2 + H+ + Limonene → H2O + NADP + (4S)-Limonene-1,2-epoxide | cytosol | 1.14.13.107 | sphm:G432_04655 | -
4-isopropenyl-7-methyloxepan-2-one lactonohydrolase | (4S,7R)-4-Isopropenyl-7-methyl-2-oxo-oxepanone + H2O → (3S)-6-Hydroxy-3-isopropenyl-heptanoate + H+ | cytosol | 3.1.1.83 | salu:DC74_221 | -
cis-2-Methyl-5-isopropylhexa-2,5-dienoyl-CoA hydro-lyase | cis-2-Methyl-5-isopropylhexa-2,5-dienoyl-CoA + H2O ⇌ 3-Hydroxy-2,6-dimethyl-5-methylene-heptanoyl-CoA | cytosol | 4.2.1.17 | pak:HMPREF0675_4955 | -
trans-2-Methyl-5-isopropylhexa-2,5-dienoyl-CoA hydro-lyase | trans-2-Methyl-5-isopropylhexa-2,5-dienoyl-CoA + H2O ⇌ 3-Hydroxy-2,6-dimethyl-5-methylene-heptanoyl-CoA | cytosol | 4.2.1.17 | pak:HMPREF0675_4955 | -
Aldehyde:NAD+ oxidoreductase | Perillaldehyde + H2O + NAD ⇌ Perillic acid + NADH + 2 H+ | cytosol | 1.2.1.3 | sld:T261_0279 | -

Genes: sphm:G432_04655, salu:DC74_221, pak:HMPREF0675_4955, sld:T261_0279